Folate biosynthesis in an organism or community that the file does not name
Subsystem of JB_bin_12_pep (JianfengLiu1/Biohydrogen_GEMs_iMeta), a genome-scale metabolic model of an organism or community that the file does not name. It holds 4 reactions.
The model file names no subsystems; reactions are grouped by the subsystem or pathway that their identifiers have in BiGG, VMH, KEGG or MetaCyc, so a group may be only a fragment of its pathway.

- 4-aminobenzoate-glutamate + H2O + H+ ⇌ 4-Aminobenzoate + D-Glutamate in the cytosol. DACL, no gene assigned.
- 2 Amino 4 hydroxy 6 hydroxymethyl 7 8 dihydropteridine + 4-Aminobenzoate → Dihydropteroate + H2O in the cytosol. Dihydropteroate synthase, no gene assigned. MetaNetX MNXR142732.
- Dihydroneopterin → 2 Amino 4 hydroxy 6 hydroxymethyl 7 8 dihydropteridine + Glycolaldehyde in the cytosol. Dihydroneopterin aldolase, no gene assigned. MetaNetX MNXR138235.
- Chorismate + Ammonium → 4-amino-4-deoxychorismate + H2O in the cytosol. PABB (EC 2.6.1.85), no gene assigned.